One subsystem of iCyn731 (Fxe/biomodels), a genome-scale metabolic model of an organism or community that the file does not name: 8 reactions and 10 genes.
The model file names no subsystems; reactions are grouped by the subsystem or pathway that their identifiers have in BiGG, VMH, KEGG or MetaCyc, so a group may be only a fragment of its pathway.

1. (R)-2-Ethylmalate 2-oxobutanoyl-lyase (CoA-acylating), EC 2.3.3.6
   H2O + Acetyl-CoA + 2-Oxobutyrate → H+ + CoA + (R)-2-Ethylmalate  (cytosol)
   Genes: Cyan7425_0344

2. (S)-Malate:NAD+ oxidoreductase(oxaloacetate-decarboxylating), EC 1.1.1.38
   NAD + L-Malate → NADH + Pyruvate + CO2  (cytosol)
   Genes: Cyan7425_0554

3. ATP:pyruvate,water phosphotransferase, EC 2.7.9.2
   H2O + Pyruvate + ATP → H+ + AMP + Phosphate + Phosphoenolpyruvate  (cytosol)
   Genes: Cyan7425_2010 or Cyan7425_2277 or Cyan7425_4726

4. Orthophosphate:oxaloacetate carboxyl-lyase (phosphorylating), EC 4.1.1.31
   H2O + Phosphoenolpyruvate + CO2 → Oxaloacetate + 2 H+ + Phosphate  (cytosol)
   Genes: Cyan7425_2220

5. (R)-Lactate:NAD+ oxidoreductase, EC 1.1.1.28
   NAD + D-Lactate ⇌ NADH + Pyruvate + H+  (cytosol)
   Genes: Cyan7425_2727

6. Acetyl phosphate phosphohydrolase, EC 3.6.1.7
   H2O + Acetylphosphate → 2 H+ + Phosphate + Acetate  (cytosol)
   Genes: Cyan7425_4329

7. S-(2-Hydroxyacyl)glutathione hydrolase, EC 3.1.2.6
   H2O + (R)-S-Lactoylglutathione → H+ + GSH + D-Lactate  (cytosol)
   Genes: Cyan7425_1235

8. (R)-S-Lactoylglutathione methylglyoxal-lyase (isomerizing), EC 4.4.1.5
   GSH + 2-Oxopropanal → (R)-S-Lactoylglutathione  (cytosol)
   Genes: Cyan7425_4246

Subsystem: Pyruvate metabolism